Cardiolipin Biosynthesis CL(a-13:0/18:2(9Z,11Z)/i-20:0/i-16:0)[rac] (PW624906)

Organism: Rattus norvegicus
Category: Metabolic
Propagated by homology from PW358906

Description:
Cardiolipin (CL) is an important component of the inner mitochondrial membrane where it constitutes about 20% of the total lipid composition. It is essential for the optimal function of numerous enzymes that are involved in mitochondrial energy metabolism (Wikipedia). Cardiolipin biosynthesis occurs mainly in the mitochondria, but there also exists an alternative synthesis route for CDP-diacylglycerol that takes place in the endoplasmic reticulum. This second route may supplement this pathway. All membrane-localized enzymes are coloured dark green in the image. First, dihydroxyacetone phosphate (or glycerone phosphate) from glycolysis is used by the cytosolic enzyme glycerol-3-phosphate dehydrogenase [NAD(+)] to synthesize sn-glycerol 3-phosphate. Second, the mitochondrial outer membrane enzyme glycerol-3-phosphate acyltransferase esterifies an acyl-group to the sn-1 position of sn-glycerol 3-phosphate to form 1-acyl-sn-glycerol 3-phosphate (lysophosphatidic acid or LPA). Third, the enzyme 1-acyl-sn-glycerol-3-phosphate acyltransferase converts LPA into phosphatidic acid (PA or 1,2-diacyl-sn-glycerol 3-phosphate) by esterifying an acyl-group to the sn-2 position of the glycerol backbone. PA is then transferred to the inner mitochondrial membrane to continue cardiolipin synthesis. Fourth, magnesium-dependent phosphatidate cytidylyltransferase catalyzes the conversion of PA into CDP-diacylglycerol. Fifth, CDP-diacylglycerol--glycerol-3-phosphate 3-phosphatidyltransferase synthesizes phosphatidylglycerophosphate (PGP). Sixth, phosphatidylglycerophosphatase and protein-tyrosine phosphatase dephosphorylates PGP to form phosphatidylglycerol (PG). Last, cardiolipin synthase catalyzes the synthesis of cardiolipin by transferring a phosphatidyl group from a second CDP-diacylglycerol to PG. It requires a divalent metal cation cofactor.

Reactions among these elements:
1. Dihydroxyacetone phosphate + NADH => Glycerol 3-phosphate + NAD; catalysed by Glycerol-3-phosphate dehydrogenase [NAD(+)], cytoplasmic
2. Anteisotridecanoyl-CoA + Glycerol 3-phosphate => Coenzyme A + LysoPA(a-13:0/0:0); catalysed by Glycerol-3-phosphate acyltransferase
3. LysoPA(a-13:0/0:0) + (9Z,11Z)-Octadecadienoyl-CoA => PA(a-13:0/18:2(9Z,11Z)) + Coenzyme A; catalysed by 1-Acyl-sn-glycerol-3-phosphate acyltransferase epsilon
4. Cytidine triphosphate + PA(a-13:0/18:2(9Z,11Z)) => Pyrophosphate + CDP-DG(a-13:0/18:2(9Z,11Z)); catalysed by Phosphatidate cytidylyltransferase 2
5. CDP-DG(a-13:0/18:2(9Z,11Z)) + Glycerol 3-phosphate => PGP(a-13:0/18:2(9Z,11Z)) + Cytidine monophosphate; catalysed by CDP-diacylglycerol--glycerol-3-phosphate 3-phosphatidyltransferase, mitochondrial

Proteins:
Glycerol-3-phosphate dehydrogenase [NAD(+)], cytoplasmic (Gpd1, Q5I0F4); Phosphatidate cytidylyltransferase 2 (Cds2, Q91XU8); Phosphatidylglycerophosphatase and protein-tyrosine phosphatase 1 (Ptpmt1, P0C089); Glycerol-3-phosphate acyltransferase; 1-Acyl-sn-glycerol-3-phosphate acyltransferase epsilon; CDP-diacylglycerol--glycerol-3-phosphate 3-phosphatidyltransferase, mitochondrial; Cardiolipin synthase

Genes in the diagram:
Gpd1l, Gpat2, Agpat3, Pgs1, Crls1

Metabolites:
(9Z,11Z)-Octadecadienoyl-CoA; Anteisotridecanoyl-CoA; CDP-DG(a-13:0/18:2(9Z,11Z)); CDP-DG(i-20:0/i-16:0); Coenzyme A; Cytidine monophosphate; Cytidine triphosphate; Dihydroxyacetone phosphate; Glycerol 3-phosphate; Hydrogen Ion; LysoPA(a-13:0/0:0); NAD; NADH; PA(a-13:0/18:2(9Z,11Z)); PG(16:0/16:0); PGP(a-13:0/18:2(9Z,11Z)); Phosphate; Pyrophosphate; Water